Pathway: Biosynthesis of amino acids - Burkholderia sp. CCGE1003
KEGG pathway bgf01230
Organism: Burkholderia sp. CCGE1003 (Prokaryotes > Bacteria > Betaproteobacteria > Burkholderia)
Projected from a reference pathway through KEGG orthologs, so not all of it need apply to this organism.
Class: Pathway map

Valine/isoleucine biosynthesis, pyruvate => valine / 2-oxobutanoate => isoleucine (module M00019, complete in this genome):
(1) Pyruvate => (S)-2-Acetolactate. (S)-2-Acetolactate + CO2 <=> 2 Pyruvate (R00226, EC 2.2.1.6). Catalysed by acetolactate synthase I/II/III large subunit: BC1003_1031, BC1003_2335, BC1003_3429, BC1003_5025; acetolactate synthase I/III small subunit: BC1003_2334.
(2) (S)-2-Acetolactate <=> 3-Hydroxy-3-methyl-2-oxobutanoic acid (R05071, EC 1.1.1.86). Catalysed by ketol-acid reductoisomerase: BC1003_2333.
(3) 3-Hydroxy-3-methyl-2-oxobutanoic acid => (R)-2,3-Dihydroxy-3-methylbutanoate. (R)-2,3-Dihydroxy-3-methylbutanoate + NADP+ <=> 3-Hydroxy-3-methyl-2-oxobutanoic acid + NADPH + H+ (R04440, EC 1.1.1.86). Catalysed by ketol-acid reductoisomerase: BC1003_2333.
* Alternative to steps 2-3: (S)-2-Acetolactate => (R)-2,3-Dihydroxy-3-methylbutanoate. (R)-2,3-Dihydroxy-3-methylbutanoate + NADP+ <=> (S)-2-Acetolactate + NADPH + H+ (R04439, EC 1.1.1.86). Catalysed by ketol-acid reductoisomerase: BC1003_2333.
(4) (R)-2,3-Dihydroxy-3-methylbutanoate => 3-Methyl-2-oxobutanoic acid. (R)-2,3-Dihydroxy-3-methylbutanoate <=> 3-Methyl-2-oxobutanoic acid + H2O (R04441, EC 4.2.1.9). Catalysed by dihydroxy-acid dehydratase: BC1003_0850, BC1003_5685.
(5) 3-Methyl-2-oxobutanoic acid <=> L-Valine. L-Valine + 2-Oxoglutarate <=> 3-Methyl-2-oxobutanoic acid + L-Glutamate (R01214, EC 2.6.1.42). Catalysed by branched-chain amino acid aminotransferase: BC1003_2866.
(6) New starting compound: 2-Oxobutanoate => (S)-2-Aceto-2-hydroxybutanoate. Pyruvate + 2-Oxobutanoate <=> (S)-2-Aceto-2-hydroxybutanoate + CO2 (R08648, EC 2.2.1.6). Catalysed by acetolactate synthase I/II/III large subunit: BC1003_1031, BC1003_2335, BC1003_3429, BC1003_5025; acetolactate synthase I/III small subunit: BC1003_2334.
(7) (S)-2-Aceto-2-hydroxybutanoate <=> (R)-3-Hydroxy-3-methyl-2-oxopentanoate (R05069, EC 1.1.1.86). Catalysed by ketol-acid reductoisomerase: BC1003_2333.
(8) (R)-3-Hydroxy-3-methyl-2-oxopentanoate => (R)-2,3-Dihydroxy-3-methylpentanoate. (R)-2,3-Dihydroxy-3-methylpentanoate + NADP+ <=> (R)-3-Hydroxy-3-methyl-2-oxopentanoate + NADPH + H+ (R05068, EC 1.1.1.86). Catalysed by ketol-acid reductoisomerase: BC1003_2333.
(9) (R)-2,3-Dihydroxy-3-methylpentanoate => (S)-3-Methyl-2-oxopentanoic acid. (R)-2,3-Dihydroxy-3-methylpentanoate <=> (S)-3-Methyl-2-oxopentanoic acid + H2O (R05070, EC 4.2.1.9). Catalysed by dihydroxy-acid dehydratase: BC1003_0850, BC1003_5685.
(10) (S)-3-Methyl-2-oxopentanoic acid <=> L-Isoleucine. L-Isoleucine + 2-Oxoglutarate <=> (S)-3-Methyl-2-oxopentanoic acid + L-Glutamate (R02199, EC 2.6.1.42). Catalysed by branched-chain amino acid aminotransferase: BC1003_2866.

Lysine biosynthesis, succinyl-DAP pathway, aspartate => lysine (module M00016, complete in this genome):
(1) L-Aspartate => 4-Phospho-L-aspartate. ATP + L-Aspartate <=> ADP + 4-Phospho-L-aspartate (R00480, EC 2.7.2.4). Catalysed by aspartate kinase: BC1003_1239.
(2) 4-Phospho-L-aspartate => L-Aspartate 4-semialdehyde. L-Aspartate 4-semialdehyde + Orthophosphate + NADP+ <=> 4-Phospho-L-aspartate + NADPH + H+ (R02291, EC 1.2.1.11). Catalysed by aspartate-semialdehyde dehydrogenase: BC1003_4593.
(3) L-Aspartate 4-semialdehyde => (2S,4S)-4-Hydroxy-2,3,4,5-tetrahydrodipicolinate. L-Aspartate 4-semialdehyde + Pyruvate <=> (2S,4S)-4-Hydroxy-2,3,4,5-tetrahydrodipicolinate + H2O (R10147, EC 4.3.3.7). Catalysed by 4-hydroxy-tetrahydrodipicolinate synthase: BC1003_1197, BC1003_4132, BC1003_6035.
(4) (2S,4S)-4-Hydroxy-2,3,4,5-tetrahydrodipicolinate => 2,3,4,5-Tetrahydrodipicolinate. 2,3,4,5-Tetrahydrodipicolinate + NAD+ + H2O <=> (2S,4S)-4-Hydroxy-2,3,4,5-tetrahydrodipicolinate + NADH + H+ (R04198, EC 1.17.1.8). Catalysed by 4-hydroxy-tetrahydrodipicolinate reductase: BC1003_2963. Alternatively: 2,3,4,5-Tetrahydrodipicolinate + NADP+ + H2O <=> (2S,4S)-4-Hydroxy-2,3,4,5-tetrahydrodipicolinate + NADPH + H+ (R04199, EC 1.17.1.8). Catalysed by 4-hydroxy-tetrahydrodipicolinate reductase: BC1003_2963.
(5) 2,3,4,5-Tetrahydrodipicolinate => N-Succinyl-2-L-amino-6-oxoheptanedioate. Succinyl-CoA + 2,3,4,5-Tetrahydrodipicolinate + H2O <=> CoA + N-Succinyl-2-L-amino-6-oxoheptanedioate (R04365, EC 2.3.1.117). Catalysed by 2,3,4,5-tetrahydropyridine-2,6-dicarboxylate N-succinyltransferase: BC1003_1277.
(6) N-Succinyl-2-L-amino-6-oxoheptanedioate => N-Succinyl-LL-2,6-diaminoheptanedioate. N-Succinyl-LL-2,6-diaminoheptanedioate + 2-Oxoglutarate <=> N-Succinyl-2-L-amino-6-oxoheptanedioate + L-Glutamate (R04475, EC 2.6.1.17). Catalysed by acetylornithine/N-succinyldiaminopimelate aminotransferase: BC1003_2723; N-succinyldiaminopimelate aminotransferase: BC1003_1278.
(7) N-Succinyl-LL-2,6-diaminoheptanedioate => LL-2,6-Diaminoheptanedioate. N-Succinyl-LL-2,6-diaminoheptanedioate + H2O <=> Succinate + LL-2,6-Diaminoheptanedioate (R02734, EC 3.5.1.18). Catalysed by succinyl-diaminopimelate desuccinylase: BC1003_1275.
(8) LL-2,6-Diaminoheptanedioate <=> meso-2,6-Diaminoheptanedioate (R02735, EC 5.1.1.7). Catalysed by diaminopimelate epimerase: BC1003_0113.
(9) meso-2,6-Diaminoheptanedioate => L-Lysine. meso-2,6-Diaminoheptanedioate <=> L-Lysine + CO2 (R00451, EC 4.1.1.20). Catalysed by diaminopimelate decarboxylase: BC1003_3204.

Shikimate pathway, phosphoenolpyruvate + erythrose-4P => chorismate (module M00022, complete in this genome):
(1) Phosphoenolpyruvate + D-Erythrose 4-phosphate => 2-Dehydro-3-deoxy-D-arabino-heptonate 7-phosphate. Phosphoenolpyruvate + D-Erythrose 4-phosphate + H2O <=> 2-Dehydro-3-deoxy-D-arabino-heptonate 7-phosphate + Orthophosphate (R01826, EC 2.5.1.54). Catalysed by 3-deoxy-7-phosphoheptulonate synthase: BC1003_0451, BC1003_5377.
(2) 2-Dehydro-3-deoxy-D-arabino-heptonate 7-phosphate => 3-Dehydroquinate. 2-Dehydro-3-deoxy-D-arabino-heptonate 7-phosphate <=> 3-Dehydroquinate + Orthophosphate (R03083, EC 4.2.3.4). Catalysed by 3-dehydroquinate synthase: BC1003_3195.
(3) 3-Dehydroquinate => 3-Dehydroshikimate. 3-Dehydroquinate <=> 3-Dehydroshikimate + H2O (R03084, EC 4.2.1.10). Catalysed by 3-dehydroquinate dehydratase II: BC1003_3011, BC1003_5306.
(4) 3-Dehydroshikimate => Shikimate. Shikimate + NADP+ <=> 3-Dehydroshikimate + NADPH + H+ (R02413, EC 1.1.1.25). Catalysed by shikimate dehydrogenase: BC1003_2112, BC1003_3005.
(5) Shikimate => Shikimate 3-phosphate. ATP + Shikimate <=> ADP + Shikimate 3-phosphate (R02412, EC 2.7.1.71). Catalysed by shikimate kinase: BC1003_3196.
(6) Shikimate 3-phosphate => 5-O-(1-Carboxyvinyl)-3-phosphoshikimate. Phosphoenolpyruvate + Shikimate 3-phosphate <=> Orthophosphate + 5-O-(1-Carboxyvinyl)-3-phosphoshikimate (R03460, EC 2.5.1.19). Catalysed by 3-phosphoshikimate 1-carboxyvinyltransferase: BC1003_2602.
(7) 5-O-(1-Carboxyvinyl)-3-phosphoshikimate => Chorismate. 5-O-(1-Carboxyvinyl)-3-phosphoshikimate <=> Chorismate + Orthophosphate (R01714, EC 4.2.3.5). Catalysed by chorismate synthase: BC1003_2393.

Histidine biosynthesis, PRPP => histidine (module M00026, complete in this genome):
(1) 5-Phospho-alpha-D-ribose 1-diphosphate => 1-(5-Phospho-D-ribosyl)-ATP. 1-(5-Phospho-D-ribosyl)-ATP + Diphosphate <=> ATP + 5-Phospho-alpha-D-ribose 1-diphosphate (R01071, EC 2.4.2.17). Catalysed by ATP phosphoribosyltransferase: BC1003_3161; ATP phosphoribosyltransferase regulatory subunit: BC1003_1214.
(2) 1-(5-Phospho-D-ribosyl)-ATP => Phosphoribosyl-AMP. 1-(5-Phospho-D-ribosyl)-ATP + H2O <=> Phosphoribosyl-AMP + Diphosphate (R04035, EC 3.6.1.31). Catalysed by phosphoribosyl-ATP pyrophosphohydrolase: BC1003_3152.
(3) Phosphoribosyl-AMP => 5-(5-Phospho-D-ribosylaminoformimino)-1-(5-phosphoribosyl)-imidazole-4-carboxamide. Phosphoribosyl-AMP + H2O <=> 5-(5-Phospho-D-ribosylaminoformimino)-1-(5-phosphoribosyl)-imidazole-4-carboxamide (R04037, EC 3.5.4.19). Catalysed by phosphoribosyl-AMP cyclohydrolase: BC1003_3153.
(4) 5-(5-Phospho-D-ribosylaminoformimino)-1-(5-phosphoribosyl)-imidazole-4-carboxamide <=> N-(5'-Phospho-D-1'-ribulosylformimino)-5-amino-1-(5''-phospho-D-ribosyl)-4-imidazolecarboxamide (R04640, EC 5.3.1.16). Catalysed by phosphoribosylformimino-5-aminoimidazole carboxamide ribotide isomerase: BC1003_3155, BC1003_5432.
(5) N-(5'-Phospho-D-1'-ribulosylformimino)-5-amino-1-(5''-phospho-D-ribosyl)-4-imidazolecarboxamide => D-erythro-1-(Imidazol-4-yl)glycerol 3-phosphate. N-(5'-Phospho-D-1'-ribulosylformimino)-5-amino-1-(5''-phospho-D-ribosyl)-4-imidazolecarboxamide + L-Glutamine <=> D-erythro-1-(Imidazol-4-yl)glycerol 3-phosphate + 1-(5'-Phosphoribosyl)-5-amino-4-imidazolecarboxamide + L-Glutamate (R04558, EC 4.3.2.10). Catalysed by imidazole glycerol-phosphate synthase subunit HisF: BC1003_3154; imidazole glycerol-phosphate synthase subunit HisH: BC1003_3156.
(6) D-erythro-1-(Imidazol-4-yl)glycerol 3-phosphate => 3-(Imidazol-4-yl)-2-oxopropyl phosphate. D-erythro-1-(Imidazol-4-yl)glycerol 3-phosphate <=> 3-(Imidazol-4-yl)-2-oxopropyl phosphate + H2O (R03457, EC 4.2.1.19). Catalysed by imidazoleglycerol-phosphate dehydratase: BC1003_3158.
(7) 3-(Imidazol-4-yl)-2-oxopropyl phosphate => L-Histidinol phosphate. L-Histidinol phosphate + 2-Oxoglutarate <=> 3-(Imidazol-4-yl)-2-oxopropyl phosphate + L-Glutamate (R03243, EC 2.6.1.9). Catalysed by histidinol-phosphate aminotransferase: BC1003_0308, BC1003_2604, BC1003_3159.
(8) L-Histidinol phosphate => L-Histidinol. Reaction R03013. No gene is listed for this step.
(9) L-Histidinol => L-Histidinal. L-Histidinol + NAD+ <=> L-Histidinal + NADH + H+ (R03012, EC 1.1.1.23). Catalysed by histidinol dehydrogenase: BC1003_3160.
(10) L-Histidinal => L-Histidine. L-Histidinal + H2O + NAD+ <=> L-Histidine + NADH + H+ (R01163, EC 1.1.1.23). Catalysed by histidinol dehydrogenase: BC1003_3160.

Tryptophan biosynthesis, chorismate => tryptophan (module M00023, complete in this genome):
(1) Chorismate => Anthranilate. Chorismate + Ammonia <=> Anthranilate + Pyruvate + H2O (R00985, EC 4.1.3.27). Catalysed by anthranilate synthase component I: BC1003_3082; anthranilate synthase component II: BC1003_3083. Alternatively: Chorismate + L-Glutamine <=> Anthranilate + Pyruvate + L-Glutamate (R00986, EC 4.1.3.27). Catalysed by anthranilate synthase component I: BC1003_3082; anthranilate synthase component II: BC1003_3083.
(2) Anthranilate => N-(5-Phospho-D-ribosyl)anthranilate. N-(5-Phospho-D-ribosyl)anthranilate + Diphosphate <=> Anthranilate + 5-Phospho-alpha-D-ribose 1-diphosphate (R01073, EC 2.4.2.18). Catalysed by anthranilate phosphoribosyltransferase: BC1003_3084.
(3) N-(5-Phospho-D-ribosyl)anthranilate <=> 1-(2-Carboxyphenylamino)-1-deoxy-D-ribulose 5-phosphate (R03509, EC 5.3.1.24). Catalysed by phosphoribosylanthranilate isomerase: BC1003_4590.
(4) 1-(2-Carboxyphenylamino)-1-deoxy-D-ribulose 5-phosphate => Indoleglycerol phosphate. 1-(2-Carboxyphenylamino)-1-deoxy-D-ribulose 5-phosphate <=> Indoleglycerol phosphate + CO2 + H2O (R03508, EC 4.1.1.48). Catalysed by indole-3-glycerol phosphate synthase: BC1003_3085.
(5) Indoleglycerol phosphate => L-Tryptophan. L-Serine + Indoleglycerol phosphate <=> L-Tryptophan + D-Glyceraldehyde 3-phosphate + H2O (R02722, EC 4.2.1.20). Catalysed by tryptophan synthase alpha chain: BC1003_4587; tryptophan synthase beta chain: BC1003_4589.

Ornithine biosynthesis, glutamate => ornithine (module M00028, complete in this genome):
(1) L-Glutamate => N-Acetyl-L-glutamate. Acetyl-CoA + L-Glutamate <=> CoA + N-Acetyl-L-glutamate (R00259, EC 2.3.1.1). Catalysed by glutamate N-acetyltransferase / amino-acid N-acetyltransferase: BC1003_3046; amino-acid N-acetyltransferase: BC1003_1132.
(2) N-Acetyl-L-glutamate => N-Acetyl-L-glutamate 5-phosphate. ATP + N-Acetyl-L-glutamate <=> ADP + N-Acetyl-L-glutamate 5-phosphate (R02649, EC 2.7.2.8). Catalysed by acetylglutamate kinase: BC1003_0100.
(3) N-Acetyl-L-glutamate 5-phosphate => N-Acetyl-L-glutamate 5-semialdehyde. N-Acetyl-L-glutamate 5-semialdehyde + Orthophosphate + NADP+ <=> N-Acetyl-L-glutamate 5-phosphate + NADPH + H+ (R03443, EC 1.2.1.38). Catalysed by N-acetyl-gamma-glutamyl-phosphate reductase: BC1003_3275, BC1003_5398.
(4) N-Acetyl-L-glutamate 5-semialdehyde => N-Acetylornithine. N-Acetylornithine + 2-Oxoglutarate <=> N-Acetyl-L-glutamate 5-semialdehyde + L-Glutamate (R02283, EC 2.6.1.11). Catalysed by acetylornithine/N-succinyldiaminopimelate aminotransferase: BC1003_2723.
(5) N-Acetylornithine => L-Ornithine. N-Acetylornithine + H2O <=> Acetate + L-Ornithine (R00669, EC 3.5.1.16). Catalysed by acetylornithine deacetylase: BC1003_1584, BC1003_4993. Alternatively: N-Acetylornithine + L-Glutamate <=> L-Ornithine + N-Acetyl-L-glutamate (R02282, EC 2.3.1.35). Catalysed by glutamate N-acetyltransferase / amino-acid N-acetyltransferase: BC1003_3046.

Glycolysis, core module involving three-carbon compounds (module M00002, complete in this genome):
(1) Glycerone phosphate <=> D-Glyceraldehyde 3-phosphate. D-Glyceraldehyde 3-phosphate <=> Glycerone phosphate (R01015, EC 5.3.1.1). Catalysed by triosephosphate isomerase (TIM): BC1003_2322.
(2) D-Glyceraldehyde 3-phosphate <=> 3-Phospho-D-glyceroyl phosphate. D-Glyceraldehyde 3-phosphate + Orthophosphate + NAD+ <=> 3-Phospho-D-glyceroyl phosphate + NADH + H+ (R01061, EC 1.2.1.12). Catalysed by glyceraldehyde 3-phosphate dehydrogenase (phosphorylating): BC1003_2967.
(3) 3-Phospho-D-glyceroyl phosphate <=> 3-Phospho-D-glycerate. ATP + 3-Phospho-D-glycerate <=> ADP + 3-Phospho-D-glyceroyl phosphate (R01512, EC 2.7.2.3). Catalysed by phosphoglycerate kinase: BC1003_2863.
(4) 3-Phospho-D-glycerate <=> 2-Phospho-D-glycerate. 2-Phospho-D-glycerate <=> 3-Phospho-D-glycerate (R01518, EC 5.4.2.11). Catalysed by 2,3-bisphosphoglycerate-dependent phosphoglycerate mutase: BC1003_0268; 2,3-bisphosphoglycerate-dependent phosphoglycerate mutase: BC1003_2929.
(5) 2-Phospho-D-glycerate <=> Phosphoenolpyruvate. 2-Phospho-D-glycerate <=> Phosphoenolpyruvate + H2O (R00658, EC 4.2.1.11). Catalysed by enolase 1/2/3: BC1003_1185.
(6) Phosphoenolpyruvate => Pyruvate. ATP + Pyruvate <=> ADP + Phosphoenolpyruvate (R00200, EC 2.7.1.40). Catalysed by pyruvate kinase: BC1003_2862.

Threonine biosynthesis, aspartate => homoserine => threonine (module M00018, complete in this genome):
(1) L-Aspartate => 4-Phospho-L-aspartate. Reaction R00480 (BC1003_1239), as in step 1 of module M00016.
(2) 4-Phospho-L-aspartate => L-Aspartate 4-semialdehyde. Reaction R02291 (BC1003_4593), as in step 2 of module M00016.
(3) L-Aspartate 4-semialdehyde => L-Homoserine. L-Homoserine + NAD+ <=> L-Aspartate 4-semialdehyde + NADH + H+ (R01773, EC 1.1.1.3). Catalysed by homoserine dehydrogenase: BC1003_1520. Alternatively: L-Homoserine + NADP+ <=> L-Aspartate 4-semialdehyde + NADPH + H+ (R01775, EC 1.1.1.3). Catalysed by homoserine dehydrogenase: BC1003_1520.
(4) L-Homoserine => O-Phospho-L-homoserine. ATP + L-Homoserine <=> ADP + O-Phospho-L-homoserine (R01771, EC 2.7.1.39). Catalysed by homoserine kinase type II: BC1003_4554.
(5) O-Phospho-L-homoserine => L-Threonine. O-Phospho-L-homoserine + H2O <=> L-Threonine + Orthophosphate (R01466, EC 4.2.3.1). Catalysed by threonine synthase: BC1003_1521.

Pentose phosphate pathway, non-oxidative phase, fructose-6P => ribose-5P (module M00007, complete in this genome):
(1) D-Fructose 6-phosphate + D-Glyceraldehyde 3-phosphate <=> D-Erythrose 4-phosphate + D-Xylulose 5-phosphate (R01067, EC 2.2.1.1). Catalysed by transketolase: BC1003_2968, BC1003_3395, BC1003_3396, BC1003_3712, BC1003_4377, BC1003_4378, BC1003_5444.
(2) D-Erythrose 4-phosphate + D-Fructose 6-phosphate <=> Sedoheptulose 7-phosphate + D-Glyceraldehyde 3-phosphate. Sedoheptulose 7-phosphate + D-Glyceraldehyde 3-phosphate <=> D-Erythrose 4-phosphate + D-Fructose 6-phosphate (R08575, EC 2.2.1.2). Catalysed by transaldolase: BC1003_1011.
(3) Sedoheptulose 7-phosphate + D-Glyceraldehyde 3-phosphate <=> D-Ribose 5-phosphate + D-Xylulose 5-phosphate (R01641, EC 2.2.1.1). Catalysed by transketolase: BC1003_2968, BC1003_3395, BC1003_3396, BC1003_3712, BC1003_4377, BC1003_4378, BC1003_5444.
(4) D-Xylulose 5-phosphate <=> D-Ribulose 5-phosphate. D-Ribulose 5-phosphate <=> D-Xylulose 5-phosphate (R01529, EC 5.1.3.1). Catalysed by ribulose-phosphate 3-epimerase: BC1003_3080, BC1003_5446.
(5) D-Ribulose 5-phosphate <=> D-Ribose 5-phosphate. D-Ribose 5-phosphate <=> D-Ribulose 5-phosphate (R01056, EC 5.3.1.6). Catalysed by ribose 5-phosphate isomerase A: BC1003_1422.

Serine biosynthesis, glycerate-3P => serine (module M00020, complete in this genome):
(1) 3-Phospho-D-glycerate <=> 3-Phosphonooxypyruvate. 3-Phospho-D-glycerate + NAD+ <=> 3-Phosphonooxypyruvate + NADH + H+ (R01513, EC 1.1.1.95). Catalysed by D-3-phosphoglycerate dehydrogenase / 2-oxoglutarate reductase: BC1003_0064, BC1003_3555.
(2) 3-Phosphonooxypyruvate <=> O-Phospho-L-serine. O-Phospho-L-serine + 2-Oxoglutarate <=> 3-Phosphonooxypyruvate + L-Glutamate (R04173, EC 2.6.1.52). Catalysed by phosphoserine aminotransferase: BC1003_2606.
(3) O-Phospho-L-serine => L-Serine. O-Phospho-L-serine + H2O <=> L-Serine + Orthophosphate (R00582, EC 3.1.3.3). Catalysed by phosphoserine phosphatase: BC1003_1565.

Phenylalanine biosynthesis, chorismate => phenylpyruvate => phenylalanine (module M00024, complete in this genome):
(1) Chorismate <=> Prephenate (R01715, EC 5.4.99.5). Catalysed by chorismate mutase: BC1003_2669; chorismate mutase / prephenate dehydratase: BC1003_2605.
(2) Prephenate => Phenylpyruvate. Prephenate <=> Phenylpyruvate + H2O + CO2 (R01373, EC 4.2.1.51, 4.2.1.91). Catalysed by cyclohexadienyl dehydratase: BC1003_3445; chorismate mutase / prephenate dehydratase: BC1003_2605.
(3) Phenylpyruvate => L-Phenylalanine. L-Phenylalanine + 2-Oxoglutarate <=> Phenylpyruvate + L-Glutamate (R00694, EC 2.6.1.57, 2.6.1.9). Catalysed by histidinol-phosphate aminotransferase: BC1003_0308, BC1003_2604, BC1003_3159; aromatic-amino-acid transaminase: BC1003_2271, BC1003_3749.

Tyrosine biosynthesis, chorismate => HPP => tyrosine (module M00025, complete in this genome):
(1) Chorismate => Prephenate. Reaction R01715 (BC1003_2669, BC1003_2605), as in step 1 of module M00024.
(2) Prephenate => 3-(4-Hydroxyphenyl)pyruvate. Prephenate + NAD+ <=> 3-(4-Hydroxyphenyl)pyruvate + CO2 + NADH + H+ (R01728, EC 1.3.1.12). Catalysed by prephenate dehydrogenase: BC1003_2603.
(3) 3-(4-Hydroxyphenyl)pyruvate => L-Tyrosine. L-Tyrosine + 2-Oxoglutarate <=> 3-(4-Hydroxyphenyl)pyruvate + L-Glutamate (R00734, EC 2.6.1.57, 2.6.1.9). Catalysed by histidinol-phosphate aminotransferase: BC1003_0308, BC1003_2604, BC1003_3159; aromatic-amino-acid transaminase: BC1003_2271, BC1003_3749.

Citrate cycle, first carbon oxidation, oxaloacetate => 2-oxoglutarate (module M00010, complete in this genome):
(1) Oxaloacetate + Acetyl-CoA => Citrate. Citrate + CoA <=> Acetyl-CoA + H2O + Oxaloacetate (R00351, EC 2.3.3.1, 2.3.3.5). Catalysed by citrate synthase: BC1003_2770, BC1003_4601; 2-methylcitrate synthase: BC1003_4324, BC1003_4610.
(2) Citrate => Isocitrate. Citrate <=> cis-Aconitate + H2O (R01325, EC 4.2.1.3). Catalysed by aconitate hydratase: BC1003_4613. Then: Isocitrate <=> cis-Aconitate + H2O (R01900, EC 4.2.1.3). Catalysed by aconitate hydratase: BC1003_4613. Alternatively: Citrate <=> Isocitrate (R01324, EC 4.2.1.3). Catalysed by aconitate hydratase: BC1003_4613.
(3) Isocitrate => 2-Oxoglutarate. Isocitrate + NADP+ <=> Oxalosuccinate + NADPH + H+ (R01899, EC 1.1.1.42). Catalysed by isocitrate dehydrogenase: BC1003_2756, BC1003_4929. Then: Oxalosuccinate <=> 2-Oxoglutarate + CO2 (R00268, EC 1.1.1.42). Catalysed by isocitrate dehydrogenase: BC1003_2756, BC1003_4929. Alternatively: Isocitrate + NADP+ <=> 2-Oxoglutarate + CO2 + NADPH + H+ (R00267, EC 1.1.1.42). Catalysed by isocitrate dehydrogenase: BC1003_2756, BC1003_4929.

Proline biosynthesis, glutamate => proline (module M00015, complete in this genome):
(1) L-Glutamate => L-Glutamyl 5-phosphate. ATP + L-Glutamate <=> ADP + L-Glutamyl 5-phosphate (R00239, EC 2.7.2.11). Catalysed by glutamate 5-kinase: BC1003_3032.
(2) L-Glutamyl 5-phosphate => L-Glutamate 5-semialdehyde. L-Glutamate 5-semialdehyde + Orthophosphate + NADP+ <=> L-Glutamyl 5-phosphate + NADPH + H+ (R03313, EC 1.2.1.41). Catalysed by glutamate-5-semialdehyde dehydrogenase: BC1003_2957.
(3) L-Glutamate 5-semialdehyde => (S)-1-Pyrroline-5-carboxylate. L-Glutamate 5-semialdehyde <=> (S)-1-Pyrroline-5-carboxylate + H2O (R03314). Non-enzymatic.
(4) (S)-1-Pyrroline-5-carboxylate => L-Proline. L-Proline + NADP+ <=> (S)-1-Pyrroline-5-carboxylate + NADPH + H+ (R01251, EC 1.5.1.2). Catalysed by pyrroline-5-carboxylate reductase: BC1003_0443.

Arginine biosynthesis, ornithine => arginine (module M00844, complete in this genome):
(1) Carbamoyl phosphate + L-Ornithine => L-Citrulline. Carbamoyl phosphate + L-Ornithine <=> Orthophosphate + L-Citrulline (R01398, EC 2.1.3.3). Catalysed by ornithine carbamoyltransferase: BC1003_1762, BC1003_2791.
(2) L-Citrulline + L-Aspartate => N-(L-Arginino)succinate. ATP + L-Citrulline + L-Aspartate <=> AMP + Diphosphate + N-(L-Arginino)succinate (R01954, EC 6.3.4.5). Catalysed by argininosuccinate synthase: BC1003_2792.
(3) N-(L-Arginino)succinate => L-Arginine + Fumarate. N-(L-Arginino)succinate <=> Fumarate + L-Arginine (R01086, EC 4.3.2.1). Catalysed by argininosuccinate lyase: BC1003_0914.

Methionine biosynthesis, aspartate => homoserine => methionine (module M00017, partly present):
(1) L-Aspartate => 4-Phospho-L-aspartate. Reaction R00480 (BC1003_1239), as in step 1 of module M00016.
(2) 4-Phospho-L-aspartate => L-Aspartate 4-semialdehyde. Reaction R02291 (BC1003_4593), as in step 2 of module M00016.
(3) L-Aspartate 4-semialdehyde => L-Homoserine. Reaction R01773 (BC1003_1520), as in step 3 of module M00018. Alternatively: Reaction R01775 (BC1003_1520), as in step 3 of module M00018.
(4) L-Homoserine => O-Succinyl-L-homoserine. Succinyl-CoA + L-Homoserine <=> CoA + O-Succinyl-L-homoserine (R01777, EC 2.3.1.46). Catalysed by homoserine O-acetyltransferase/O-succinyltransferase: BC1003_0097.
(5) O-Succinyl-L-homoserine => L-Cystathionine. Reaction R03260. No gene is listed for this step.
(6) From the product of step 3: L-Homoserine => O-Phospho-L-homoserine. Reaction R01771 (BC1003_4554), as in step 4 of module M00018.
(7) O-Phospho-L-homoserine => L-Cystathionine. Reaction R13363. No gene is listed for this step.
(8) L-Cystathionine => L-Homocysteine. L-Cystathionine + H2O <=> L-Homocysteine + Ammonia + Pyruvate (R01286, EC 4.4.1.13). Catalysed by cysteine-S-conjugate beta-lyase: BC1003_1564.
(9) L-Homocysteine => L-Methionine. 5-Methyltetrahydrofolate + L-Homocysteine <=> Tetrahydrofolate + L-Methionine (R00946, EC 2.1.1.13). Catalysed by 5-methyltetrahydrofolate--homocysteine methyltransferase: BC1003_0215, BC1003_0216.

Isoleucine biosynthesis, pyruvate => 2-oxobutanoate (module M00535, partly present):
(1) Pyruvate => (R)-2-Methylmalate. Reaction R07399. No gene is listed for this step.
(2) (R)-2-Methylmalate => 2-Methylmaleate. (R)-2-Methylmalate <=> 2-Methylmaleate + H2O (R03896, EC 4.2.1.35). Catalysed by 3-isopropylmalate/(R)-2-methylmalate dehydratase large subunit: BC1003_0719, BC1003_1417, BC1003_4597; 3-isopropylmalate/(R)-2-methylmalate dehydratase small subunit: BC1003_0720, BC1003_1418, BC1003_4595.
(3) 2-Methylmaleate => D-erythro-3-Methylmalate. 2-Methylmaleate + H2O <=> D-erythro-3-Methylmalate (R03898, EC 4.2.1.35). Catalysed by 3-isopropylmalate/(R)-2-methylmalate dehydratase large subunit: BC1003_0719, BC1003_1417, BC1003_4597; 3-isopropylmalate/(R)-2-methylmalate dehydratase small subunit: BC1003_0720, BC1003_1418, BC1003_4595.
(4) D-erythro-3-Methylmalate => 2-Oxobutanoate. 2-Oxobutanoate + CO2 + NADH + H+ <=> D-erythro-3-Methylmalate + NAD+ (R00994, EC 1.1.1.85). Catalysed by 3-isopropylmalate dehydrogenase: BC1003_4594.

Formaldehyde assimilation, ribulose monophosphate pathway (module M00345, partly present):
(1) D-Ribulose 5-phosphate + Formaldehyde <=> D-arabino-Hex-3-ulose 6-phosphate. Reaction R05338. No gene is listed for this step.
(2) D-arabino-Hex-3-ulose 6-phosphate <=> D-Fructose 6-phosphate. Reaction R05339. No gene is listed for this step.
(3) D-Fructose 6-phosphate <=> D-Fructose 1,6-bisphosphate. ATP + D-Fructose 6-phosphate <=> ADP + D-Fructose 1,6-bisphosphate (R00756, EC 2.7.1.11). Catalysed by 6-phosphofructokinase 2: BC1003_4739.
(4) D-Fructose 1,6-bisphosphate <=> D-Glyceraldehyde 3-phosphate. D-Fructose 1,6-bisphosphate <=> Glycerone phosphate + D-Glyceraldehyde 3-phosphate (R01068, EC 4.1.2.13). Catalysed by fructose-bisphosphate aldolase, class I: BC1003_3693; fructose-bisphosphate aldolase, class II: BC1003_2861, BC1003_5445.

Further reactions:
* N-Acetyl-L-citrulline => L-Citrulline. N-Acetyl-L-citrulline + H2O <=> Acetate + L-Citrulline (R09107, EC 3.5.1.16). Catalysed by acetylornithine deacetylase: BC1003_1584, BC1003_4993.
* L-Threonine => 2-Oxobutanoate. L-Threonine <=> 2-Oxobutanoate + Ammonia (R00996, EC 4.3.1.19). Catalysed by threonine dehydratase: BC1003_0365, BC1003_1583, BC1003_1828, BC1003_5083.
* L-Methionine => S-Adenosyl-L-methionine. Orthophosphate + Diphosphate + S-Adenosyl-L-methionine <=> ATP + L-Methionine + H2O (R00177, EC 2.5.1.6). Catalysed by S-adenosylmethionine synthetase: BC1003_0115.
* S-Adenosyl-L-homocysteine => S-Ribosyl-L-homocysteine. S-Adenosyl-L-homocysteine + H2O <=> S-Ribosyl-L-homocysteine + Adenine (R00194, EC 3.2.2.9). Catalysed by adenosylhomocysteine nucleosidase: BC1003_2413.
* Prephenate => L-Arogenate. Oxaloacetate + L-Arogenate <=> L-Aspartate + Prephenate (R01731, EC 2.6.1.57). Catalysed by aromatic-amino-acid transaminase: BC1003_2271, BC1003_3749.
* L-Arogenate => L-Phenylalanine. L-Arogenate <=> L-Phenylalanine + H2O + CO2 (R00691, EC 4.2.1.51, 4.2.1.91). Catalysed by cyclohexadienyl dehydratase: BC1003_3445; chorismate mutase / prephenate dehydratase: BC1003_2605.
* L-Serine => O-Acetyl-L-serine. L-Serine + Acetyl-CoA <=> O-Acetyl-L-serine + CoA (R00586, EC 2.3.1.30). Catalysed by serine O-acetyltransferase: BC1003_1230, BC1003_5066.
* D-Ribose 5-phosphate => 5-Phospho-alpha-D-ribose 1-diphosphate. ATP + D-Ribose 5-phosphate <=> AMP + 5-Phospho-alpha-D-ribose 1-diphosphate (R01049, EC 2.7.6.1). Catalysed by ribose-phosphate pyrophosphokinase: BC1003_0311, BC1003_4745.
* 3-Methyl-2-oxobutanoic acid => alpha-Isopropylmalate. alpha-Isopropylmalate + CoA <=> Acetyl-CoA + 3-Methyl-2-oxobutanoic acid + H2O (R01213, EC 2.3.3.13). Catalysed by 2-isopropylmalate synthase: BC1003_1079, BC1003_2330.
* alpha-Isopropylmalate => (2R,3S)-3-Isopropylmalate. (2R,3S)-3-Isopropylmalate <=> alpha-Isopropylmalate (R10170, EC 4.2.1.33). Catalysed by 3-isopropylmalate/(R)-2-methylmalate dehydratase large subunit: BC1003_0719, BC1003_1417, BC1003_4597; 3-isopropylmalate/(R)-2-methylmalate dehydratase small subunit: BC1003_0720, BC1003_1418, BC1003_4595.
* (2R,3S)-3-Isopropylmalate => 4-Methyl-2-oxopentanoate. (2R,3S)-3-Isopropylmalate + NAD+ <=> 4-Methyl-2-oxopentanoate + CO2 + NADH + H+ (R10052, EC 1.1.1.85). Catalysed by 3-isopropylmalate dehydrogenase: BC1003_4594.
* L-Aspartate => L-Alanine. L-Aspartate <=> L-Alanine + CO2 (R00397, EC 4.1.1.12). Catalysed by aspartate 4-decarboxylase: BC1003_0509.
* L-Aspartate => L-Asparagine. ATP + L-Aspartate + L-Glutamine + H2O <=> AMP + Diphosphate + L-Asparagine + L-Glutamate (R00578, EC 6.3.5.4). Catalysed by asparagine synthase (glutamine-hydrolysing): BC1003_5124.
* L-Glutamate => L-Glutamine. ATP + L-Glutamate + Ammonia <=> ADP + Orthophosphate + L-Glutamine (R00253, EC 6.3.1.2). Catalysed by glutamine synthetase: BC1003_1140, BC1003_1768.
* L-Glutamine => L-Glutamate. 2 L-Glutamate + NADP+ <=> L-Glutamine + 2-Oxoglutarate + NADPH + H+ (R00114, EC 1.4.1.13). Catalysed by glutamate synthase (NADPH) large chain: BC1003_3190; glutamate synthase (NADPH) small chain: BC1003_3189.
* L-Threonine <=> Glycine. L-Threonine <=> Glycine + Acetaldehyde (R00751, EC 4.1.2.48). Catalysed by threonine aldolase: BC1003_2435, BC1003_4255.
* Glycine <=> L-Serine. 5,10-Methylenetetrahydrofolate + Glycine + H2O <=> Tetrahydrofolate + L-Serine (R00945, EC 2.1.2.1). Catalysed by glycine hydroxymethyltransferase: BC1003_0487, BC1003_5876.
* L-Serine => Pyruvate. L-Serine <=> Pyruvate + Ammonia (R00220, EC 4.3.1.17, 4.3.1.19). Catalysed by L-serine dehydratase: BC1003_3428, BC1003_5863; threonine dehydratase: BC1003_0365, BC1003_1583, BC1003_1828, BC1003_5083.
* 2-Oxoglutarate <=> L-Glutamate. L-Alanine + 2-Oxoglutarate <=> Pyruvate + L-Glutamate (R00258, EC 2.6.1.2). Catalysed by alanine-synthesizing transaminase: BC1003_1519.
* (S)-1-Pyrroline-5-carboxylate => L-Proline. L-Proline + NAD+ <=> (S)-1-Pyrroline-5-carboxylate + NADH + H+ (R01248, EC 1.5.1.2). Catalysed by pyrroline-5-carboxylate reductase: BC1003_0443.
* O-Acetyl-L-serine => S-Sulfo-L-cysteine. O-Acetyl-L-serine + Thiosulfate <=> S-Sulfo-L-cysteine + Acetate (R03132, EC 2.5.1.144). Catalysed by S-sulfo-L-cysteine synthase (O-acetyl-L-serine-dependent): BC1003_2592.
* L-Histidinol => L-Histidine. L-Histidinol + 2 NAD+ + H2O <=> L-Histidine + 2 NADH + 2 H+ (R01158, EC 1.1.1.23). Catalysed by histidinol dehydrogenase: BC1003_3160.
* L-Leucine <=> 4-Methyl-2-oxopentanoate. L-Leucine + 2-Oxoglutarate <=> 4-Methyl-2-oxopentanoate + L-Glutamate (R01090, EC 2.6.1.42). Catalysed by branched-chain amino acid aminotransferase: BC1003_2866.

Modules complete in this genome:
* Valine/isoleucine biosynthesis, pyruvate => valine / 2-oxobutanoate => isoleucine (M00019)
* Serine biosynthesis, glycerate-3P => serine (M00020)
* Shikimate pathway, phosphoenolpyruvate + erythrose-4P => chorismate (M00022)
* Tryptophan biosynthesis, chorismate => tryptophan (M00023)
* Phenylalanine biosynthesis, chorismate => phenylpyruvate => phenylalanine (M00024)
* Tyrosine biosynthesis, chorismate => HPP => tyrosine (M00025)
* Histidine biosynthesis, PRPP => histidine (M00026)
* Ornithine biosynthesis, glutamate => ornithine (M00028)
* Citrate cycle, first carbon oxidation, oxaloacetate => 2-oxoglutarate (M00010)
* Glycolysis, core module involving three-carbon compounds (M00002)
* PRPP biosynthesis, ribose-5P => PRPP (M00005)
* Pentose phosphate pathway, non-oxidative phase, fructose-6P => ribose-5P (M00007)
* Proline biosynthesis, glutamate => proline (M00015)
* Lysine biosynthesis, succinyl-DAP pathway, aspartate => lysine (M00016)
* Threonine biosynthesis, aspartate => homoserine => threonine (M00018)
* Isoleucine biosynthesis, threonine => 2-oxobutanoate => isoleucine (M00570)
* Leucine biosynthesis, 2-oxoisovalerate => 2-oxoisocaproate (M00432)
* Arginine biosynthesis, ornithine => arginine (M00844)
